The Consensus Genome-Scale Metabolic Model of Yeast (hongzhonglu/digital_cell_course): Transport [m, mm]
Organism: Saccharomyces cerevisiae S288C
4 reactions and 2 genes.

1. H+ transport, mitochondrion-mitochondrial membrane (r_3957)
   H+ [mitochondrion] <-> H+ [mitochondrial membrane]
   MetaNetX MNXR100765

2. glycerol 3-phosphate transport, mitochondrion-mitochondrial membrane (r_3958)
   glycerol 3-phosphate [mitochondrion] <-> glycerol 3-phosphate [mitochondrial membrane]
   MetaNetX MNXR100308

3. phosphate transport, mitochondrion-mitochondrial membrane (r_3961)
   phosphate [mitochondrion] <-> phosphate [mitochondrial membrane]
   Genes: PIC2 or MIR1
   MetaNetX MNXR102871

4. diphosphate transport, mitochondrion-mitochondrial membrane (r_3962)
   diphosphate [mitochondrion] <-> diphosphate [mitochondrial membrane]
   MetaNetX MNXR103112